De Novo Triacylglycerol Biosynthesis TG(18:0/18:2(9Z,12Z)/20:4(5Z,8Z,11Z,14Z)) (SMP0074625, PW075641)

Organism: Bos taurus
Category: Metabolic

Summary
A triglyceride (TG, triacylglycerol, TAG, or triacylglyceride) is an ester derived from glycerol and three fatty acids. Triglycerides are the main constituents of body fat in humans and other animals, as well as vegetable fat. They are also present in the blood to enable the bidirectional transference of adipose fat and blood glucose from the liver, and are a major component of human skin oils (Wikipedia). De novo biosynthesis of triglycerides is also known as the phosphatidic acid pathway, and it is mainly associated with the liver and adipose tissue. All membrane-localized enzymes are coloured dark green in the image. First, dihydroxyacetone phosphate (or glycerone phosphate) from glycolysis is used by the cytosolic enzyme glycerol-3-phosphate dehydrogenase [NAD(+)] to synthesize sn-glycerol 3-phosphate. Second, the mitochondrial outer membrane enzyme glycerol-3-phosphate acyltransferase esterifies an acyl-group to the sn-1 position of sn-glycerol 3-phosphate to form 1-acyl-sn-glycerol 3-phosphate (lysophosphatidic acid or LPA). The next three steps are localized to the endoplasmic reticulum membrane. The enzyme 1-acyl-sn-glycerol-3-phosphate acyltransferase converts LPA into phosphatidic acid (1,2-diacyl-sn-glycerol 3-phosphate) by esterifying an acyl-group to the sn-2 position of the glycerol backbone. Next, magnesium-dependent phosphatidate phosphatase catalyzes the conversion of phosphatidic acid into diacylglycerol. Last, the enzyme diacylglycerol O-acyltransferase synthesizes triacylglycerol from diacylglycerol and a fatty acyl-CoA.

Reactions and transport
1. NADH + Dihydroxyacetone phosphate + Hydrogen Ion => NAD + Glycerol 3-phosphate; catalyst: Glycerol-3-phosphate dehydrogenase [NAD(+)], cytoplasmic (GPD1)
2. Stearoyl-CoA + Glycerol 3-phosphate => Coenzyme A + LPA(18:0/0:0); catalyst: Dihydroxyacetone phosphate acyltransferase (GNPAT)
3. Transport: LPA(18:0/0:0) [Mitochondrial Outer Membrane] => LPA(18:0/0:0) [Endoplasmic Reticulum Membrane]
4. Linoleoyl-CoA + LPA(18:0/0:0) => Coenzyme A + PA(18:0/18:2(9Z,12Z)); catalyst: 1-acyl-sn-glycerol-3-phosphate acyltransferase alpha (AGPAT1)
5. Water + PA(18:0/18:2(9Z,12Z)) => DG(18:0/18:2(9Z,12Z)/0:0) + Phosphate; catalyst: Lipin 1 (LPIN1)
6. DG(18:0/18:2(9Z,12Z)/0:0) + Arachidonyl-CoA => Coenzyme A + TG(18:0/18:2(9Z,12Z)/20:4(5Z,8Z,11Z,14Z))[iso6]; catalyst: Diacylglycerol O-acyltransferase 1 (DGAT1)

Linked pathways
Glycolysis via Dihydroxyacetone phosphate

Proteins
Glycerol-3-phosphate dehydrogenase [NAD(+)], cytoplasmic (GPD1, Q5EA88); Dihydroxyacetone phosphate acyltransferase (GNPAT, A4IF87); Lipin 1 (LPIN1, E1BPE8); Diacylglycerol O-acyltransferase 1 (DGAT1, Q8MK44); 1-acyl-sn-glycerol-3-phosphate acyltransferase alpha (AGPAT1, Q95JH2)

Metabolites
Arachidonyl-CoA; Coenzyme A; DG(18:0/18:2(9Z,12Z)/0:0); Dihydroxyacetone phosphate; Glycerol 3-phosphate; Hydrogen Ion; LPA(18:0/0:0); Linoleoyl-CoA; NAD; NADH; PA(18:0/18:2(9Z,12Z)); Phosphate; Stearoyl-CoA; TG(18:0/18:2(9Z,12Z)/20:4(5Z,8Z,11Z,14Z))[iso6]; Water